Fatty acid elongation in Rothia dentocariosa
Subsystem of 2047.689 (emmamglass/PATHGENN), a genome-scale metabolic model of Rothia dentocariosa. It holds 7 reactions and 1 gene.
The model file names no subsystems; reactions are grouped by the subsystem or pathway that their identifiers have in BiGG, VMH, KEGG or MetaCyc, so a group may be only a fragment of its pathway.
The model names genes by KEGG entries, such as dex:HWD60_13890. These are probably homologs, not this organism's own genes.

1. Enoyl-Coa Hydratase (C8:0), EC 4.2.1.17, 4.2.1.74
   (S)-Hydroxyoctanoyl-CoA <=> (2E)-Octenoyl-CoA + H2O  (cytosol)
   Genes: dex:HWD60_13890

2. Enoyl-Coa Hydratase (C6:0), EC 4.2.1.-, 4.2.1.17, 4.2.1.74
   (S)-Hydroxyhexanoyl-CoA <=> (2E)-Hexenoyl-CoA + H2O  (cytosol)
   Genes: dex:HWD60_13890

3. Enoyl-Coa Hydratase (C14:0), EC 4.2.1.17, 4.2.1.74
   (S)-3-Hydroxytetradecanoyl-CoA <=> (2E)-Tetradecenoyl-CoA + H2O  (cytosol)
   Genes: dex:HWD60_13890

4. Enoyl-Coa Hydratase (C12:0), EC 4.2.1.17, 4.2.1.74
   (S)-3-Hydroxydodecanoyl-CoA <=> (2E)-Dodecenoyl-CoA + H2O  (cytosol)
   Genes: dex:HWD60_13890

5. Enoyl-Coa Hydratase (C10:0), EC 4.2.1.17, 4.2.1.74
   (S)-Hydroxydecanoyl-CoA <=> (2E)-Decenoyl-CoA + H2O  (cytosol)
   Genes: dex:HWD60_13890

6. (3S)-3-Hydroxyacyl-CoA hydro-lyase, EC 4.2.1.-, 4.2.1.134, 4.2.1.17
   (S)-3-Hydroxyacyl-CoA <=> H2O + trans-2-Enoyl-CoA  (cytosol)
   Genes: dex:HWD60_13890

7. Enoyl-Coa Hydratase (C16:0), EC 4.2.1.17, 4.2.1.74
   (S)-3-Hydroxyhexadecanoyl-CoA <=> (2E)-Hexadecenoyl-CoA + H2O  (cytosol)
   Genes: dex:HWD60_13890